AGORA2 Staphylococcus epidermidis NIH05003: CoA synthesis
Organism: Staphylococcus epidermidis NIH05003
12 reactions and 13 genes.

- apoprotein + Coenzyme A => acyl carrier protein + proton + adenosine 3,5-bismonophosphate(4-) in the cytosol. acyl-carrier protein synthase (EC 2.7.8.7), encoded by HMPREF1388_RS00815 or (ppdK [WP_001830624.1] or HMPREF1388_RS03325).
- ATP + pantetheine <=> ADP + proton + Pantetheine 4-phosphate in the cytosol. ATP:Pantothenate 4-Phosphotransferase (EC 2.7.1.33), encoded by 1155133.3.2165_8.peg.
- ATP + proton + Pantetheine 4-phosphate => Dephospho-CoA + Diphosphate in the cytosol. Phosphopantetheine Adenylyltransferase (Ec 2.7.7.3), encoded by 1155133.3.526_15.peg.
- ATP + Dephospho-CoA => ADP + Coenzyme A + proton in the cytosol. Dephospho Coenzyme A Kinase (EC 2.7.1.24), encoded by 1155133.3.1048_12.peg.
- 2-Dehydropantoate <=> 3-methyl-2-oxobutanoate + formaldehyde in the cytosol. 2 dehydropantoate formaldehyde lyase 3 methyl 2 oxobutanoate forming, encoded by HMPREF1388_RS08985.
- 3-methyl-2-oxobutanoate + Water + 5,10-Methylenetetrahydrofolate => 2-Dehydropantoate + 5,6,7,8-Tetrahydrofolate in the cytosol. 3-methyl-2-oxobutanoate hydroxymethyltransferase (EC 2.1.2.11), encoded by 1155133.3.1618.peg.
- 2-Dehydropantoate + proton + Nicotinamide adenine dinucleotide phosphate - reduced => Nicotinamide adenine dinucleotide phosphate + (R)-Pantoate in the cytosol. 2-dehydropantoate 2-reductase (EC 1.1.1.169), encoded by 1155133.3.1617.peg or 1155133.3.1751.peg.
- beta-alanine + ATP + (R)-Pantoate => AMP + proton + (R)-Pantothenate + Diphosphate in the cytosol. pantothenate synthase (EC 6.3.2.1), encoded by 1155133.3.1619.peg.
- ATP + (R)-Pantothenate => D-4-Phosphopantothenate + ADP + proton in the cytosol. Pantothenate Kinase (EC 2.7.1.33), encoded by 1155133.3.2165_8.peg.
- D-4-Phosphopantothenate + ATP + L-cysteine => N-((R)-4-Phosphopantothenoyl)-L-cysteine + AMP + proton + Diphosphate in the cytosol. Phosphopantothenate-Cysteine Ligase (EC 6.3.2.-, 6.3.2.5), encoded by HMPREF1388_RS08405.
- N-((R)-4-Phosphopantothenoyl)-L-cysteine + proton => Carbon dioxide + Pantetheine 4-phosphate in the cytosol. Phosphopantothenoylcysteine Decarboxylase (EC 4.1.1.36), encoded by 1155133.3.589.peg.
- D-4-Phosphopantothenate + CTP + L-cysteine => N-((R)-4-Phosphopantothenoyl)-L-cysteine + CMP + proton + Diphosphate in the cytosol. (R)-4-Phosphopantothenate:L-Cysteine Ligase Ec:6.3.2.5, encoded by 1155133.3.589.peg.